AGORA2 Escherichia coli O157 H7 str 1125: Urea cycle
Organism: Escherichia coli O157 H7 str 1125
7 reactions and 10 genes.

1. N-acetylglutamate synthase, EC 2.3.1.1
   Acetyl-CoA + L-glutamate → N-acetyl-L-glutamate(2-) + CoA + H+  (cytosol)
   Genes: 997825.3.2517_1.peg
   MetaNetX MNXR30582

2. Acetylornithine deacetylase, reversible, EC 3.5.1.14, 3.5.1.16
   N(2)-acetyl-L-ornithine + H2O ⇌ Acetate + Ornithine  (cytosol)
   Genes: 997825.3.1533.peg or 997825.3.2096_10.peg or 997825.3.2346.peg or 997825.3.3579.peg
   MetaNetX MNXR30607

3. ornithine carbamoyltransferase, EC 2.1.3.3
   Carbamoyl phosphate + Ornithine ⇌ L-citrulline + H+ + phosphate  (cytosol)
   Genes: 997825.3.1295_21.peg
   MetaNetX MNXR51003

4. Ornithine Decarboxylase, EC 4.1.1.17
   H+ + Ornithine → CO2 + Putrescine  (cytosol)
   Genes: ECF_RS13120 or ECF_RS22305
   Rhea 22967; KEGG R00670; MetaNetX MNXR102209

5. Spermidine Synthase, EC 2.5.1.16
   S-Adenosylmethioninamine + Putrescine → 5-Methylthioadenosine + H+ + Spermidine  (cytosol)
   Genes: ECF_RS20380
   KEGG R01920; MetaNetX MNXR95860

6. N-acetyl-g-glutamyl-phosphate reductase, EC 1.2.1.38
   2-acetamido-5-oxopentanoate + NADP+ + phosphate ⇌ N-acetyl-L-gamma-glutamyl phosphate(3-) + H+ + NADPH  (cytosol)
   Genes: 997825.3.2860.peg
   MetaNetX MNXR571

7. L-Glutamate 5-Semialdehyde Dehydratase (Spontaneous)
   L-Glutamate 5-semialdehyde → 1-Pyrroline-5-carboxylate + H2O + H+  (cytosol)
   Rhea 28237; KEGG R03314; MetaNetX MNXR99897

Genes: 997825.3.2517_1.peg, 997825.3.1533.peg, 997825.3.2096_10.peg, 997825.3.2346.peg, 997825.3.3579.peg, 997825.3.2860.peg, 997825.3.1295_21.peg, ECF_RS13120, ECF_RS22305, ECF_RS20380